One subsystem of Elusimicrobium minutum Pei191 SEED model (ModelSEED/ProjectNotebooks), a genome-scale metabolic model of Elusimicrobium minutum Pei191: 6 reactions and 4 genes.

reaction | equation | compartment | EC | gene rule | PMID
Deoxyadenosine:orthophosphate ribosyltransferase | Phosphate + H+ + Deoxyadenosine <=> Adenine + deoxyribose-1-phosphate | cytosol | 2.4.2.1 | peg.650 | -
2-Deoxy-D-ribose 1-phosphate 1,5-phosphomutase | deoxyribose-1-phosphate <=> deoxyribose-5-phosphate | cytosol | 5.4.2.7 | peg.286 | -
2-Deoxy-D-ribose-5-phosphate acetaldehyde-lyase | deoxyribose-5-phosphate <=> Acetaldehyde + Glyceraldehyde3-phosphate | cytosol | 4.1.2.4 | peg.158 | -
Deoxyribokinase | ADP + deoxyribose-5-phosphate <=> ATP + Thyminose | cytosol | 2.7.1.15 | peg.187 | -
Deoxyguanosine:orthophosphate ribosyltransferase | Phosphate + H+ + Deoxyguanosine <=> Guanine + deoxyribose-1-phosphate | cytosol | 2.4.2.1 | peg.650 | -
D-Ribose 1,5-phosphomutase | Ribose 1-phosphate <=> ribose-5-phosphate | cytosol | 5.4.2.2 | peg.286 | -

Subsystem: Deoxyribose and Deoxynucleoside Catabolism